Styrene degradation in Listeria monocytogenes serotype 1/2a str. 10-0813
Subsystem of 1196166.3 (emmamglass/PATHGENN), a genome-scale metabolic model of Listeria monocytogenes serotype 1/2a str. 10-0813. It holds 3 reactions and 7 genes.
The model file names no subsystems; reactions are grouped by the subsystem or pathway that their identifiers have in BiGG, VMH, KEGG or MetaCyc, so a group may be only a fragment of its pathway.
Identifiers like vei:Veis_0353 are KEGG genes, often of other species, which seem to stand in for this genome's matching genes.

- Acrylamide + H2O → Acrylate + NH3 in the cytosol. Acrylamidase (EC 3.5.1.4), encoded by vei:Veis_0353 or lmt:LMRG_02147 or lmo:lmo0849 or fbt:D770_25305 or lagg:B0E33_10030.
- O2 + 3-Vinylcatechol → 2-Hydroxy-6-oxoocta-2,4,7-trienoate + H+ in the cytosol. rxn03704 (EC 1.13.11.2), encoded by lmt:LMRG_00333.
- Acetate + Lactoyl-CoA ⇌ Acetyl-CoA + L-Lactate in the cytosol. rxn03798 (EC 2.8.3.1), encoded by lmt:LMRG_01660.